De Novo Triacylglycerol Biosynthesis TG(20:3(8Z,11Z,14Z)/18:2(9Z,12Z)/22:4(7Z,10Z,13Z,16Z)) (PW162272)

Organism: Bos taurus
Category: Metabolic
Propagated by homology from PW035941

Summary:
A triglyceride (TG, triacylglycerol, TAG, or triacylglyceride) is an ester derived from glycerol and three fatty acids. Triglycerides are the main constituents of body fat in humans and other animals, as well as vegetable fat. They are also present in the blood to enable the bidirectional transference of adipose fat and blood glucose from the liver, and are a major component of human skin oils. (Wikipedia) De novo biosynthesis of triglycerides is also known as the phosphatidic acid pathway, and it is mainly associated with the liver and adipose tissue. All membrane-localized enzymes are coloured dark green in the image. First, dihydroxyacetone phosphate (or glycerone phosphate) from glycolysis is used by the cytosolic enzyme glycerol-3-phosphate dehydrogenase [NAD(+)] to synthesize sn-glycerol 3-phosphate. Second, the mitochondrial outer membrane enzyme glycerol-3-phosphate acyltransferase esterifies an acyl-group to the sn-1 position of sn-glycerol 3-phosphate to form 1-acyl-sn-glycerol 3-phosphate (lysophosphatidic acid or LPA). The next three steps are localized to the endoplasmic reticulum membrane. The enzyme 1-acyl-sn-glycerol-3-phosphate acyltransferase converts LPA into phosphatidic acid (1,2-diacyl-sn-glycerol 3-phosphate) by esterifying an acyl-group to the sn-2 position of the glycerol backbone. Next, magnesium-dependent phosphatidate phosphatase catalyzes the conversion of phosphatidic acid into diacylglycerol. Last, the enzyme diacylglycerol O-acyltransferase synthesizes triacylglycerol from diacylglycerol and a fatty acyl-CoA.

Reactions among these elements:
1. Dihydroxyacetone phosphate + NADH => Glycerol 3-phosphate + NAD; enzyme: Glycerol-3-phosphate dehydrogenase [NAD(+)], cytoplasmic (GPD1)
2. Dihomo-γ-Linolenoyl-CoA + Glycerol 3-phosphate => Coenzyme A + LysoPA(20:3(8Z,11Z,14Z)/0:0); enzyme: Glycerol-3-phosphate acyltransferase (GNPAT)
3. LysoPA(20:3(8Z,11Z,14Z)/0:0) + Linoleoyl-CoA => Coenzyme A + PA(20:3(8Z,11Z,14Z)/18:2(9Z,12Z)); enzyme: 1-Acyl-sn-glycerol-3-phosphate acyltransferase
4. PA(20:3(8Z,11Z,14Z)/18:2(9Z,12Z)) + Water => DG(20:3(8Z,11Z,14Z)/18:2(9Z,12Z)/0:0) + Phosphate; enzyme: Phosphatidate phosphatase
5. DG(20:3(8Z,11Z,14Z)/18:2(9Z,12Z)/0:0) + Adrenoyl-CoA => TG(20:3(8Z,11Z,14Z)/18:2(9Z,12Z)/22:4(7Z,10Z,13Z,16Z)) + Coenzyme A; enzyme: Diacylglycerol O-acyltransferase

Proteins:
Glycerol-3-phosphate dehydrogenase [NAD(+)], cytoplasmic (GPD1, Q5EA88)

Metabolites:
Adrenoyl-CoA; Coenzyme A; DG(20:3(8Z,11Z,14Z)/18:2(9Z,12Z)/0:0); Dihomo-γ-Linolenoyl-CoA; Dihydroxyacetone phosphate; Glycerol 3-phosphate; Hydrogen Ion; Linoleoyl-CoA; LysoPA(20:3(8Z,11Z,14Z)/0:0); NAD; NADH; PA(20:3(8Z,11Z,14Z)/18:2(9Z,12Z)); Phosphate; TG(20:3(8Z,11Z,14Z)/18:2(9Z,12Z)/22:4(7Z,10Z,13Z,16Z)); Water